Lipopolysaccharide biosynthesis in an organism or community that the file does not name
Subsystem of allOutput (diCenzo-GC/Rhizobium_review_article), a genome-scale metabolic model of an organism or community that the file does not name. It holds 11 reactions and 11 genes.
The model file names no subsystems; reactions are grouped by the subsystem or pathway that their identifiers have in BiGG, VMH, KEGG or MetaCyc, so a group may be only a fragment of its pathway.

- UDP-N-acetylglucosamine + HMA → UDP-3-O-(beta-hydroxymyristoyl)-N-acetylglucosamine + ACP in the cytosol. UDP-N-acetylglucosamine acyltransferase (EC 2.3.1.129), encoded by smc02091. PROTEIN_ASSOCIATION:LpxA;KEGG_RID:R04567;PROTEIN_CLASS:2.3.1.129;SUPPORT_LEVEL:Experimental;REFERENCES:This study
- H2O + UDP-3-O-(beta-hydroxymyristoyl)-N-acetylglucosamine ⇌ Acetate + UDP-3-O-(beta-hydroxymyristoyl)-D-glucosamine in the cytosol. UDP-3-O-[3-hydroxymyristoyl] N-acetylglucosamine deacetylase (EC 3.5.1.108), encoded by smc01875. PROTEIN_ASSOCIATION:LpxC;KEGG_RID:R04587;PROTEIN_CLASS:3.5.1.108;SUPPORT_LEVEL:Experimental;REFERENCES:This study
- UDP-3-O-(beta-hydroxymyristoyl)-D-glucosamine + HMA → H+ + UDP-2,3-bis(3-hydroxytetradecanoyl)glucosamine + ACP in the cytosol. UDP-3-O-[3-hydroxymyristoyl] glucosamine N-acyltransferase (EC 2.3.1.191), encoded by smc02093. PROTEIN_ASSOCIATION:LpxD;KEGG_RID:R04550;PROTEIN_CLASS:2.3.1.191;SUPPORT_LEVEL:Experimental;REFERENCES:This study
- H2O + UDP-2,3-bis(3-hydroxytetradecanoyl)glucosamine → UMP + Lipid X in the cytosol. UDP-2 3-diacylglucosamine pyrophosphatase (EC 3.6.1.54), encoded by smc02090. PROTEIN_ASSOCIATION:LpxI;KEGG_RID:;PROTEIN_CLASS:;SUPPORT_LEVEL:Experimental;REFERENCES:This study;The gene smc02090 was annotated as a conserved hypothetical protein, but is located in a locus containing lipopolysaccharide bioxynthetic genes.  It also appeared essential in this TnSeq data.  Therefore we have reannotated this gene as lpxI, whose product replaces the function of the LpxH protein of E. coli based on previous work with C. crescentus (Metzger and Raetz 2010).
- UDP-2,3-bis(3-hydroxytetradecanoyl)glucosamine + Lipid X ⇌ UDP + Lipid A disaccharide in the cytosol. Lipid-A-disaccharide synthase (EC 2.4.1.182), encoded by smc02089. PROTEIN_ASSOCIATION:LpxB;KEGG_RID:R04606;PROTEIN_CLASS:2.4.1.182;SUPPORT_LEVEL:Experimental;REFERENCES:Cowie et al 2006; This study
- ATP + Lipid A disaccharide ⇌ ADP + Lipid IV(A) in the cytosol. Tetraacyldisaccharide 4'-kinase (EC 2.7.1.130), encoded by smc00892. PROTEIN_ASSOCIATION:LpxK;KEGG_RID:R04657;PROTEIN_CLASS:2.7.1.130;SUPPORT_LEVEL:Experimental;REFERENCES:This study
- CMP-KDO + Lipid IV(A) → CMP + KDO-lipid IV(A) in the cytosol. 3-deoxy-D-manno-octulosonic acid transferase (EC 2.4.99.12), encoded by smc00894. PROTEIN_ASSOCIATION:KdtA;KEGG_RID:R04658;PROTEIN_CLASS:2.4.99.12;SUPPORT_LEVEL:Experimental;REFERENCES:This study
- CMP-KDO + KDO-lipid IV(A) → CMP + kdo2-lipid iva in the cytosol. 3-deoxy-D-manno-octulosonic acid transferase (EC 2.4.99.13), encoded by smc00894. PROTEIN_ASSOCIATION:KdtA;KEGG_RID:R05074;PROTEIN_CLASS:2.4.99.13;SUPPORT_LEVEL:Experimental;REFERENCES:This study
- H2O + Phosphoenolpyruvate + D-Arabinose5-phosphate → Phosphate + H+ + 3-Deoxy-D-manno-octulosonate8-phosphate in the cytosol. 2-dehydro-3-deoxyphosphooctonate aldolase (EC 2.5.1.55, 4.1.2.16), encoded by smc01027. PROTEIN_ASSOCIATION:KdsA;KEGG_RID:R03254;PROTEIN_CLASS:2.5.1.55;SUPPORT_LEVEL:Experimental;REFERENCES:This study
- H2O + 3-Deoxy-D-manno-octulosonate8-phosphate → Phosphate + H+ + KDO in the cytosol. 3-deoxy-manno-octulosonate-8-phosphatase (EC 3.1.3.45), encoded by smc01026 or UnknownC. PROTEIN_ASSOCIATION:(Smc01026 or UnknownC);KEGG_RID:R03350;PROTEIN_CLASS:3.1.3.45;SUPPORT_LEVEL:Predicted;REFERENCES:;The enzyme catalyzing this reaction has not been identified in S. meliloti.  We have put Smc01026 here as a prediction based on co-occurance with the kdsA gene in S. meliloti (likely an operon) and in other organisms (see the STRING database).  However, the gene did not appear to be essential in this TnSeq data, and thus if this protein does have this function, there must be another protein able to complement its loss.
- CTP + KDO → PPi + CMP-KDO in the cytosol. 3-deoxy-manno-octulosonate cytidylyltransferase (EC 2.7.7.38), encoded by smc02898. PROTEIN_ASSOCIATION:KdsB;KEGG_RID:R03351;PROTEIN_CLASS:2.7.7.38;SUPPORT_LEVEL:Experimental;REFERENCES:This study

Genes: smc02091, smc01875, smc02093, smc02090, smc02089, smc00892, smc00894, smc01027, smc01026, UnknownC, smc02898